One subsystem of Lactobacillus rhamnosus strain 944_LRHA (Tjmoutinho/Lactobacillus), a genome-scale metabolic model of Lacticaseibacillus rhamnosus: 8 reactions and 6 genes.
The model file names no subsystems; reactions are grouped by the subsystem or pathway that their identifiers have in BiGG, VMH, KEGG or MetaCyc, so a group may be only a fragment of its pathway.

1. Acetyl-L,L-diaminopimelate aminotransferase, EC 2.6.1.-
   2-Oxoglutarate + N-acetyl-LL-2,6-diaminopimelate ⇌ L-Glutamate + L-2-Acetamido-6-oxopimelate  (cytosol)
   Genes: 47715__SBML_DOTuSBML_DOT__peg_._110 or 47715__SBML_DOTuSBML_DOT__peg_._1293

2. Acetyl-CoA:L-2,3,4,5-tetrahydrodipicolinate N2-acetyltransferase, EC 2.3.1.89
   H2O + Acetyl-CoA + tetrahydrodipicolinate ⇌ CoA + L-2-Acetamido-6-oxopimelate  (cytosol)
   Genes: 47715__SBML_DOTuSBML_DOT__peg_._2529

3. N6-Acetyl-LL-2,6-diaminoheptanedioate amidohydrolase, EC 3.5.1.47
   H2O + N-acetyl-LL-2,6-diaminopimelate ⇌ Acetate + LL-2,6-Diaminopimelate  (cytosol)
   Genes: 47715__SBML_DOTuSBML_DOT__peg_._2530

4. LL-2,6-Diaminoheptanedioate 2-epimerase, EC 5.1.1.7
   LL-2,6-Diaminopimelate ⇌ meso-2,6-Diaminopimelate  (cytosol)
   Genes: 47715__SBML_DOTuSBML_DOT__peg_._2524

5. meso-2,6-diaminoheptanedioate carboxy-lyase (L-lysine-forming), EC 4.1.1.20
   H+ + meso-2,6-Diaminopimelate ⇌ CO2 + L-Lysine  (cytosol)
   Genes: 47715__SBML_DOTuSBML_DOT__peg_._2528

6. UDP-N-acetylmuramoyl-L-alanyl-D-glutamate:(L)-meso-2,6-diaminoheptanedioate gamma-ligase (ADP-forming), EC 6.3.2.13
   ATP + meso-2,6-Diaminopimelate + UDP-N-acetylmuramoyl-L-alanyl-D-glutamate → ADP + Phosphate + H+ + UDP-N-acetylmuramoyl-L-alanyl-D-gamma-glutamyl-meso-2-6-diaminopimelate  (cytosol)

7. UDP-N-acetylmuramoyl-L-alanyl-D-glutamyl-meso-2,6-diaminoheptanedioate:D-alanyl-D-alanine ligase(ADP-forming), EC 6.3.2.10, 6.3.2.15
   ATP + Ala-Ala + UDP-N-acetylmuramoyl-L-alanyl-D-gamma-glutamyl-meso-2-6-diaminopimelate → ADP + Phosphate + H+ + UDP-N-acetylmuramoyl-L-alanyl-D-glutamyl-6-carboxy-L-lysyl-D-alanyl- D-alanine  (cytosol)

8. rxn03012, EC 3.5.99.-
   L-2-Amino-6-oxopimelate → H2O + H+ + tetrahydrodipicolinate  (cytosol)

Subsystem: Lysine biosynthesis